Pathway: Nucleotide metabolism - Sphingomonas xanthus
KEGG pathway sxa01232
Organism: Sphingomonas xanthus (Prokaryotes > Bacteria > Alphaproteobacteria > Sphingomonas)
Derived from the reference map by orthology, which does not show that the pathway is active here.
Class: Pathway map

Deoxyribonucleotide biosynthesis, ADP/GDP/CDP/UDP => dATP/dGTP/dCTP/dUTP (module M00053, complete in this genome):
(1) ADP => dADP. dADP + Thioredoxin disulfide + H2O <=> Thioredoxin + ADP (R02017, EC 1.17.4.1). Catalysed by ribonucleoside-diphosphate reductase alpha chain: FMM02_04545; ribonucleoside-diphosphate reductase beta chain: FMM02_04565.
(2) dADP <=> dATP. ATP + dADP <=> ADP + dATP (R01137, EC 2.7.4.6). Catalysed by nucleoside-diphosphate kinase: FMM02_10030.
(3) New starting compound: GDP => dGDP. dGDP + Thioredoxin disulfide + H2O <=> GDP + Thioredoxin (R02019, EC 1.17.4.1). Catalysed by ribonucleoside-diphosphate reductase alpha chain: FMM02_04545; ribonucleoside-diphosphate reductase beta chain: FMM02_04565.
(4) dGDP <=> dGTP. ATP + dGDP <=> ADP + dGTP (R01857, EC 2.7.4.6). Catalysed by nucleoside-diphosphate kinase: FMM02_10030.
(5) New starting compound: CDP => dCDP. dCDP + Thioredoxin disulfide + H2O <=> Thioredoxin + CDP (R02024, EC 1.17.4.1). Catalysed by ribonucleoside-diphosphate reductase alpha chain: FMM02_04545; ribonucleoside-diphosphate reductase beta chain: FMM02_04565.
(6) dCDP <=> dCTP. ATP + dCDP <=> ADP + dCTP (R02326, EC 2.7.4.6). Catalysed by nucleoside-diphosphate kinase: FMM02_10030.
(7) New starting compound: UDP <=> dUDP. dUDP + Thioredoxin disulfide + H2O <=> Thioredoxin + UDP (R02018, EC 1.17.4.1). Catalysed by ribonucleoside-diphosphate reductase alpha chain: FMM02_04545; ribonucleoside-diphosphate reductase beta chain: FMM02_04565.
(8) dUDP <=> dUTP. ATP + dUDP <=> ADP + dUTP (R02331, EC 2.7.4.6). Catalysed by nucleoside-diphosphate kinase: FMM02_10030.

Pyrimidine deoxyribonucleotide biosynthesis, UDP => dTTP (module M00938, complete in this genome):
(1) UDP <=> dUDP. Reaction R02018 (FMM02_04545, FMM02_04565), as in step 7 of module M00053.
(2) dUDP <=> dUTP. Reaction R02331 (FMM02_10030), as in step 8 of module M00053.
(3) dUTP => dUMP. dUTP + H2O <=> dUMP + Diphosphate (R02100, EC 3.6.1.23). Catalysed by dUTP diphosphatase: FMM02_09715.
(4) dUMP => dTMP. dUMP + 5,10-Methylenetetrahydrofolate <=> Dihydrofolate + dTMP (R02101, EC 2.1.1.45). Catalysed by thymidylate synthase: FMM02_02915.
(5) dTMP => dTDP. ATP + dTMP <=> ADP + dTDP (R02094, EC 2.7.4.9). Catalysed by dTMP kinase: tmk (FMM02_00705).
(6) dTDP <=> dTTP. ATP + dTDP <=> ADP + dTTP (R02093, EC 2.7.4.6). Catalysed by nucleoside-diphosphate kinase: FMM02_10030.

Guanine ribonucleotide biosynthesis, IMP => GDP,GTP (module M00050, complete in this genome):
(1) IMP => Xanthosine 5'-phosphate. IMP + NAD+ + H2O <=> Xanthosine 5'-phosphate + NADH + H+ (R01130, EC 1.1.1.205). Catalysed by IMP dehydrogenase: guaB (FMM02_09985).
(2) Xanthosine 5'-phosphate => GMP. ATP + Xanthosine 5'-phosphate + Ammonia <=> AMP + Diphosphate + GMP (R01230, EC 6.3.5.2). Catalysed by GMP synthase (glutamine-hydrolysing): guaA (FMM02_03895). Alternatively: ATP + Xanthosine 5'-phosphate + L-Glutamine + H2O <=> AMP + Diphosphate + GMP + L-Glutamate (R01231, EC 6.3.5.2). Catalysed by GMP synthase (glutamine-hydrolysing): guaA.
(3) GMP <=> GDP. ATP + GMP <=> ADP + GDP (R00332, EC 2.7.4.8). Catalysed by guanylate kinase: FMM02_07515.
(4) GDP <=> GTP. ATP + GDP <=> ADP + GTP (R00330, EC 2.7.4.6). Catalysed by nucleoside-diphosphate kinase: FMM02_10030.

Pyrimidine ribonucleotide biosynthesis, UMP => UDP/UTP,CDP/CTP (module M00052, complete in this genome):
(1) UMP <=> UDP. ATP + UMP <=> ADP + UDP (R00158, EC 2.7.4.22). Catalysed by uridylate kinase: FMM02_00800.
(2) UDP <=> UTP. ATP + UDP <=> ADP + UTP (R00156, EC 2.7.4.6). Catalysed by nucleoside-diphosphate kinase: FMM02_10030.
(3) UTP => CTP. ATP + UTP + Ammonia <=> ADP + Orthophosphate + CTP (R00571, EC 6.3.4.2). Catalysed by CTP synthase: FMM02_10430. Alternatively: ATP + UTP + L-Glutamine + H2O <=> ADP + Orthophosphate + CTP + L-Glutamate (R00573, EC 6.3.4.2). Catalysed by CTP synthase: FMM02_10430.
(4) CTP <=> CDP. ATP + CDP <=> ADP + CTP (R00570, EC 2.7.4.6). Catalysed by nucleoside-diphosphate kinase: FMM02_10030.

Adenine ribonucleotide biosynthesis, IMP => ADP,ATP (module M00049, complete in this genome):
(1) IMP => N6-(1,2-Dicarboxyethyl)-AMP. GTP + IMP + L-Aspartate <=> GDP + Orthophosphate + N6-(1,2-Dicarboxyethyl)-AMP (R01135, EC 6.3.4.4). Catalysed by adenylosuccinate synthase: FMM02_07625.
(2) N6-(1,2-Dicarboxyethyl)-AMP => AMP. N6-(1,2-Dicarboxyethyl)-AMP <=> Fumarate + AMP (R01083, EC 4.3.2.2). Catalysed by adenylosuccinate lyase: FMM02_02510.
(3) AMP <=> ADP. ATP + AMP <=> 2 ADP (R00127, EC 2.7.4.3). Catalysed by adenylate kinase: FMM02_03325.
(4) ADP <=> ATP. ATP + NDP <=> ADP + Nucleoside triphosphate (R00331, EC 2.7.4.6). Catalysed by nucleoside-diphosphate kinase: FMM02_10030.

Adenine ribonucleotide degradation, AMP => Urate (module M00958, partly present):
(1) AMP => IMP. Reaction R00181. No gene is listed for this step.
(2) IMP => Inosine. IMP + H2O <=> Inosine + Orthophosphate (R01126, EC 3.1.3.5). Catalysed by 5'-nucleotidase: FMM02_10550.
(3) From the substrate of step 1: AMP => Adenosine. AMP + H2O <=> Adenosine + Orthophosphate (R00183, EC 3.1.3.5). Catalysed by 5'-nucleotidase: FMM02_10550.
(4) Adenosine => Inosine. Adenosine + H2O <=> Inosine + Ammonia (R01560, EC 3.5.4.4). Catalysed by purine-nucleoside/S-methyl-5'-thioadenosine phosphorylase / adenosine deaminase: pgeF (FMM02_07250).
(5) Inosine <=> Hypoxanthine. Inosine + Orthophosphate <=> Hypoxanthine + alpha-D-Ribose 1-phosphate (R01863, EC 2.4.2.1). Catalysed by purine-nucleoside/S-methyl-5'-thioadenosine phosphorylase / adenosine deaminase: pgeF.
(6) Hypoxanthine => Xanthine. Reaction R01768 or R01769. No gene is listed for this step.
(7) Xanthine => Urate. Reaction R02103 or R02107. No gene is listed for this step.

Guanine ribonucleotide degradation, GMP => Urate (module M00959, partly present):
(1) GMP => Guanosine. GMP + H2O <=> Guanosine + Orthophosphate (R01227, EC 3.1.3.5). Catalysed by 5'-nucleotidase: FMM02_10550.
(2) Guanosine <=> Guanine. Guanosine + Orthophosphate <=> Guanine + alpha-D-Ribose 1-phosphate (R02147, EC 2.4.2.1). Catalysed by purine-nucleoside/S-methyl-5'-thioadenosine phosphorylase / adenosine deaminase: pgeF.
(3) Guanine => Xanthine. Reaction R01676. No gene is listed for this step.
(4) Xanthine => Urate. Reaction R02103 or R02107. No gene is listed for this step.

Further reactions:
AMP => Adenine. AMP + H2O <=> Adenine + D-Ribose 5-phosphate (R00182, EC 3.2.2.4). Catalysed by AMP nucleosidase: FMM02_10555.
Adenine <=> AMP. AMP + Diphosphate <=> Adenine + 5-Phospho-alpha-D-ribose 1-diphosphate (R00190, EC 2.4.2.7). Catalysed by adenine phosphoribosyltransferase: FMM02_09415.
dGTP => Deoxyguanosine. dGTP + H2O <=> Deoxyguanosine + Triphosphate (R01856, EC 3.1.5.1). Catalysed by dGTPase: FMM02_03730.
dGMP => Deoxyguanosine. dGMP + H2O <=> Deoxyguanosine + Orthophosphate (R01968, EC 3.1.3.5). Catalysed by 5'-nucleotidase: FMM02_10550.
dGMP <=> dGDP. ATP + dGMP <=> ADP + dGDP (R02090, EC 2.7.4.8). Catalysed by guanylate kinase: FMM02_07515.
UMP => Uridine. UMP + H2O <=> Uridine + Orthophosphate (R00963, EC 3.1.3.5). Catalysed by 5'-nucleotidase: FMM02_10550.
CMP => Cytidine. CMP + H2O <=> Cytidine + Orthophosphate (R00511, EC 3.1.3.5). Catalysed by 5'-nucleotidase: FMM02_10550.
CMP <=> CDP. ATP + CMP <=> ADP + CDP (R00512, EC 2.7.4.25). Catalysed by CMP/dCMP kinase: FMM02_09100.
Cytidine => Uridine. Cytidine + H2O <=> Uridine + Ammonia (R01878, EC 3.5.4.5). Catalysed by cytidine deaminase: FMM02_10545.
dUMP => dUDP. ATP + dUMP <=> ADP + dUDP (R02098, EC 2.7.4.9). Catalysed by dTMP kinase: tmk.
dUMP => Deoxyuridine. dUMP + H2O <=> Deoxyuridine + Orthophosphate (R02102, EC 3.1.3.5). Catalysed by 5'-nucleotidase: FMM02_10550.
Deoxyuridine => dUMP. ATP + Deoxyuridine <=> ADP + dUMP (R02099, EC 2.7.1.21). Catalysed by thymidine kinase: FMM02_08340.
dCMP => Deoxycytidine. dCMP + H2O <=> Deoxycytidine + Orthophosphate (R01664, EC 3.1.3.5). Catalysed by 5'-nucleotidase: FMM02_10550.
dCMP <=> dCDP. ATP + dCMP <=> ADP + dCDP (R01665, EC 2.7.4.25). Catalysed by CMP/dCMP kinase: FMM02_09100.
Deoxycytidine => Deoxyuridine. Deoxycytidine + H2O <=> Deoxyuridine + Ammonia (R02485, EC 3.5.4.5). Catalysed by cytidine deaminase: FMM02_10545.
dCTP => dUTP. dCTP + H2O <=> dUTP + Ammonia (R02325, EC 3.5.4.13). Catalysed by dCTP deaminase: FMM02_08535.
dTMP => Thymidine. dTMP + H2O <=> Thymidine + Orthophosphate (R01569, EC 3.1.3.5). Catalysed by 5'-nucleotidase: FMM02_10550.
Thymidine => dTMP. ATP + Thymidine <=> ADP + dTMP (R01567, EC 2.7.1.21). Catalysed by thymidine kinase: FMM02_08340.
dTTP => dTMP. dTTP + H2O <=> dTMP + Diphosphate (R11323, EC 3.6.1.9, 3.6.1.-). Catalysed by nucleoside triphosphate diphosphatase: mazG (FMM02_00665); nucleoside triphosphate pyrophosphatase: maf (FMM02_05045), maf (FMM02_05990).
Adenosine <=> Adenine. Adenosine + Orthophosphate <=> Adenine + alpha-D-Ribose 1-phosphate (R01561, EC 2.4.2.1). Catalysed by purine-nucleoside/S-methyl-5'-thioadenosine phosphorylase / adenosine deaminase: pgeF.
Xanthosine 5'-phosphate => Xanthosine. Xanthosine 5'-phosphate + H2O <=> Xanthosine + Orthophosphate (R02719, EC 3.1.3.5). Catalysed by 5'-nucleotidase: FMM02_10550.
ATP => AMP. ATP + H2O <=> AMP + Diphosphate (R00087, EC 3.6.1.9). Catalysed by nucleoside triphosphate diphosphatase: mazG.
GTP => GMP. GTP + H2O <=> GMP + Diphosphate (R00426, EC 3.6.1.9). Catalysed by nucleoside triphosphate diphosphatase: mazG.
UTP => UMP. UTP + H2O <=> UMP + Diphosphate (R00662, EC 3.6.1.9, 3.6.1.-). Catalysed by nucleoside triphosphate diphosphatase: mazG; nucleoside triphosphate pyrophosphatase: maf.
CTP => CMP. CTP + H2O <=> CMP + Diphosphate (R00515, EC 3.6.1.9, 3.6.1.-). Catalysed by nucleoside triphosphate diphosphatase: mazG; nucleoside triphosphate pyrophosphatase: maf.
XTP => Xanthosine 5'-phosphate. XTP + H2O <=> Xanthosine 5'-phosphate + Diphosphate (R02720, EC 3.6.1.66). Catalysed by XTP/dITP diphosphohydrolase: rdgB (FMM02_02175).
dIDP <=> dITP. ATP + dIDP <=> ADP + dITP (R03530, EC 2.7.4.6). Catalysed by nucleoside-diphosphate kinase: FMM02_10030.
dITP => 2'-Deoxyinosine 5'-phosphate. dITP + H2O <=> 2'-Deoxyinosine 5'-phosphate + Diphosphate (R03531, EC 3.6.1.66). Catalysed by XTP/dITP diphosphohydrolase: rdgB.
2'-Deoxyinosine 5'-phosphate => Deoxyinosine. 2'-Deoxyinosine 5'-phosphate + H2O <=> Deoxyinosine + Orthophosphate (R12958, EC 3.1.3.5). Catalysed by 5'-nucleotidase: FMM02_10550.
IDP <=> ITP. ATP + IDP <=> ADP + ITP (R00722, EC 2.7.4.6). Catalysed by nucleoside-diphosphate kinase: FMM02_10030.
dAMP <=> dADP. ATP + dAMP <=> ADP + dADP (R01547, EC 2.7.4.3). Catalysed by adenylate kinase: FMM02_03325.
dAMP => Deoxyadenosine. dAMP + H2O <=> Deoxyadenosine + Orthophosphate (R02088, EC 3.1.3.5). Catalysed by 5'-nucleotidase: FMM02_10550.

Modules complete in this genome:
Adenine ribonucleotide biosynthesis, IMP => ADP,ATP (M00049)
Guanine ribonucleotide biosynthesis, IMP => GDP,GTP (M00050)
Pyrimidine ribonucleotide biosynthesis, UMP => UDP/UTP,CDP/CTP (M00052)
Deoxyribonucleotide biosynthesis, ADP/GDP/CDP/UDP => dATP/dGTP/dCTP/dUTP (M00053)
Pyrimidine deoxyribonucleotide biosynthesis, UDP => dTTP (M00938)
